# Cardiolipin Biosynthesis CL(18:1(9Z)/22:5(4Z,7Z,10Z,13Z,16Z)/18:0/20:4(5Z,8Z,11Z,14Z)) (SMP0215962, PW217655)

Organism: Homo sapiens
Category: Metabolic

## Description
Cardiolipin (CL) is an important component of the inner mitochondrial membrane where it constitutes about 20% of the total lipid composition. It is essential for the optimal function of numerous enzymes that are involved in mitochondrial energy metabolism (Wikipedia). Cardiolipin biosynthesis occurs mainly in the mitochondria, but there also exists an alternative synthesis route for CDP-diacylglycerol that takes place in the endoplasmic reticulum. This second route may supplement this pathway. All membrane-localized enzymes are coloured dark green in the image. First, dihydroxyacetone phosphate (or glycerone phosphate) from glycolysis is used by the cytosolic enzyme glycerol-3-phosphate dehydrogenase [NAD(+)] to synthesize sn-glycerol 3-phosphate. Second, the mitochondrial outer membrane enzyme glycerol-3-phosphate acyltransferase esterifies an acyl-group to the sn-1 position of sn-glycerol 3-phosphate to form 1-acyl-sn-glycerol 3-phosphate (lysophosphatidic acid or LPA). Third, the enzyme 1-acyl-sn-glycerol-3-phosphate acyltransferase converts LPA into phosphatidic acid (PA or 1,2-diacyl-sn-glycerol 3-phosphate) by esterifying an acyl-group to the sn-2 position of the glycerol backbone. PA is then transferred to the inner mitochondrial membrane to continue cardiolipin synthesis. Fourth, magnesium-dependent phosphatidate cytidylyltransferase catalyzes the conversion of PA into CDP-diacylglycerol. Fifth, CDP-diacylglycerol--glycerol-3-phosphate 3-phosphatidyltransferase synthesizes phosphatidylglycerophosphate (PGP). Sixth, phosphatidylglycerophosphatase and protein-tyrosine phosphatase dephosphorylates PGP to form phosphatidylglycerol (PG). Last, cardiolipin synthase catalyzes the synthesis of cardiolipin by transferring a phosphatidyl group from a second CDP-diacylglycerol to PG. It requires a divalent metal cation cofactor.

## Proteins
Glycerol-3-phosphate dehydrogenase [NAD(+)], cytoplasmic (GPD1, P21695); 1-Acyl-sn-glycerol-3-phosphate acyltransferase epsilon (AGPAT5, Q9NUQ2); Phosphatidate cytidylyltransferase 2 (CDS2, O95674); CDP-diacylglycerol--glycerol-3-phosphate 3-phosphatidyltransferase, mitochondrial (PGS1, Q32NB8); Phosphatidylglycerophosphatase and protein-tyrosine phosphatase 1 (PTPMT1, Q8WUK0); Cardiolipin synthase (CRLS1, Q9UJA2); Glycerol-3-phosphate acyltransferase

## Genes in the diagram
GPAM

## Metabolites
CDP-DG(18:0/20:4(5Z,8Z,11Z,14Z)); CDP-DG(18:1(9Z)/22:5(4Z,7Z,10Z,13Z,16Z)); Coenzyme A; Cytidine monophosphate; Cytidine triphosphate; Dihydroxyacetone phosphate; Glycerol 3-phosphate; Hydrogen Ion; LysoPA(18:1(9Z)/0:0); NAD; NADH; Oleoyl-CoA; Osbondoyl-CoA; PA(18:1(9Z)/22:5(4Z,7Z,10Z,13Z,16Z)); PG(16:0/16:0); PGP(18:1(9Z)/22:5(4Z,7Z,10Z,13Z,16Z)); Phosphate; Pyrophosphate; Water

## Reactions among these elements
1. Dihydroxyacetone phosphate + NADH => Glycerol 3-phosphate + NAD; enzyme: Glycerol-3-phosphate dehydrogenase [NAD(+)], cytoplasmic (GPD1)
2. Oleoyl-CoA + Glycerol 3-phosphate => Coenzyme A + LysoPA(18:1(9Z)/0:0); enzyme: Glycerol-3-phosphate acyltransferase (GPAM), glycerol-3-phosphate acyltransferase
3. LysoPA(18:1(9Z)/0:0) + Osbondoyl-CoA => PA(18:1(9Z)/22:5(4Z,7Z,10Z,13Z,16Z)) + Coenzyme A; enzyme: 1-Acyl-sn-glycerol-3-phosphate acyltransferase epsilon (AGPAT5)
4. Cytidine triphosphate + PA(18:1(9Z)/22:5(4Z,7Z,10Z,13Z,16Z)) => Pyrophosphate + CDP-DG(18:1(9Z)/22:5(4Z,7Z,10Z,13Z,16Z)); enzyme: Phosphatidate cytidylyltransferase 2 (CDS2)
5. CDP-DG(18:1(9Z)/22:5(4Z,7Z,10Z,13Z,16Z)) + Glycerol 3-phosphate => PGP(18:1(9Z)/22:5(4Z,7Z,10Z,13Z,16Z)) + Cytidine monophosphate; enzyme: CDP-diacylglycerol--glycerol-3-phosphate 3-phosphatidyltransferase, mitochondrial (PGS1)

## References
PMID 16678169, PMID 21173190, PMID 22409430, PMID 18238778, PMID 24549054, PMID 7772607, PMID 14702039, PMID 17974005